One subsystem of AGORA2 Enterococcus mundtii crl1656, a genome-scale metabolic model of Enterococcus mundtii crl1656, version 2.01: 5 reactions and 4 genes.

1. Acetyl-L,L-diaminopimelate aminotransferase, EC 2.6.1.-
   2-Oxoglutarate + N6-Acetyl-LL-2,6-diaminoheptanedioate <-> N Acetyl L 2 amino 6 oxopimelate + L-glutamate  (cytosol)
   Genes: IOW_RS0112530

2. N-acetyl-L,L-diaminopimelate deacetylase, EC 3.5.1.47
   Water + N6-Acetyl-LL-2,6-diaminoheptanedioate <-> LL-2,6-Diaminoheptanedioate + Acetate  (cytosol)
   Genes: IOW_RS0112535

3. diaminopimelate epimerase, EC 5.1.1.7
   LL-2,6-Diaminoheptanedioate <-> meso-2,6-Diaminoheptanedioate  (cytosol)
   Genes: IOW_RS0108130

4. diaminopimelate decarboxylase, EC 4.1.1.20
   meso-2,6-Diaminoheptanedioate + proton -> Carbon dioxide + L-lysine  (cytosol)
   Genes: IOW_RS0108135

5. L-2-Amino-6-oxopimelate conversion to 2,3,4,5-Tetrahydrodipicolinate (spontaneous)
   L-2-Amino-6-oxopimelate -> Water + proton + 2,3,4,5-Tetrahydrodipicolinate  (cytosol)

Subsystem: Lysine metabolism